Cardiolipin Biosynthesis CL(18:4(6Z,9Z,12Z,15Z)/16:0/22:6(4Z,7Z,10Z,13Z,16Z,19Z)/20:5(5Z,8Z,11Z,14Z,17Z)) (SMP0219236)

Organism: Homo sapiens
Category: Metabolite Pathway / Metabolic

Summary:
Cardiolipin (CL) is an important component of the inner mitochondrial membrane where it constitutes about 20% of the total lipid composition. It is essential for the optimal function of numerous enzymes that are involved in mitochondrial energy metabolism (Wikipedia). Cardiolipin biosynthesis occurs mainly in the mitochondria, but there also exists an alternative synthesis route for CDP-diacylglycerol that takes place in the endoplasmic reticulum. This second route may supplement this pathway. All membrane-localized enzymes are coloured dark green in the image. First, dihydroxyacetone phosphate (or glycerone phosphate) from glycolysis is used by the cytosolic enzyme glycerol-3-phosphate dehydrogenase [NAD(+)] to synthesize sn-glycerol 3-phosphate. Second, the mitochondrial outer membrane enzyme glycerol-3-phosphate acyltransferase esterifies an acyl-group to the sn-1 position of sn-glycerol 3-phosphate to form 1-acyl-sn-glycerol 3-phosphate (lysophosphatidic acid or LPA). Third, the enzyme 1-acyl-sn-glycerol-3-phosphate acyltransferase converts LPA into phosphatidic acid (PA or 1,2-diacyl-sn-glycerol 3-phosphate) by esterifying an acyl-group to the sn-2 position of the glycerol backbone. PA is then transferred to the inner mitochondrial membrane to continue cardiolipin synthesis. Fourth, magnesium-dependent phosphatidate cytidylyltransferase catalyzes the conversion of PA into CDP-diacylglycerol. Fifth, CDP-diacylglycerol--glycerol-3-phosphate 3-phosphatidyltransferase synthesizes phosphatidylglycerophosphate (PGP). Sixth, phosphatidylglycerophosphatase and protein-tyrosine phosphatase dephosphorylates PGP to form phosphatidylglycerol (PG). Last, cardiolipin synthase catalyzes the synthesis of cardiolipin by transferring a phosphatidyl group from a second CDP-diacylglycerol to PG. It requires a divalent metal cation cofactor.

Reactions among these elements:
1. Dihydroxyacetone phosphate + NADH => Glycerol 3-phosphate + NAD; enzyme: Glycerol-3-phosphate dehydrogenase [NAD(+)], cytoplasmic (GPD1)
2. Stearidonoyl-CoA + Glycerol 3-phosphate => Coenzyme A + LysoPA(18:4(6Z,9Z,12Z,15Z)/0:0); enzyme: Glycerol-3-phosphate acyltransferase (GPAM)

Proteins:
Glycerol-3-phosphate dehydrogenase [NAD(+)], cytoplasmic (GPD1, P21695); 1-Acyl-sn-glycerol-3-phosphate acyltransferase epsilon (AGPAT5, Q9NUQ2); Phosphatidate cytidylyltransferase 2 (CDS2, O95674); CDP-diacylglycerol--glycerol-3-phosphate 3-phosphatidyltransferase, mitochondrial (PGS1, Q32NB8); Phosphatidylglycerophosphatase and protein-tyrosine phosphatase 1 (PTPMT1, Q8WUK0); Cardiolipin synthase (CRLS1, Q9UJA2); Glycerol-3-phosphate acyltransferase

Genes in the diagram:
GPAM

Metabolites:
Coenzyme A; Cytidine monophosphate; Cytidine triphosphate; Dihydroxyacetone phosphate; Glycerol 3-phosphate; Hydrogen Ion; LysoPA(18:4(6Z,9Z,12Z,15Z)/0:0); NAD; NADH; PA(18:4(6Z,9Z,12Z,15Z)/16:0); PG(16:0/16:0); Phosphate; Pyrophosphate; Stearidonoyl-CoA; Water

References:
PMID 16678169, PMID 21173190, PMID 22409430, PMID 16460752, PMID 24549054, PMID 7772607, PMID 14702039, PMID 17974005